methylgallate degradation in an organism or community that the file does not name
Subsystem of filtered-Reactions.tbl (DriesClose/Validation-PaRMMoSaHN), a genome-scale metabolic model of an organism or community that the file does not name. It holds 3 reactions and 2 genes.

reaction | equation | compartment | EC | gene rule | PMID
oxaloacetate carboxy-lyase (pyruvate-forming) | H+ + Oxaloacetate -> CO2 + Pyruvate | cytosol | 1.1.1.40 | KMAKEL_21530 or KMAKEL_03275 | -
D-4-Hydroxy-2-oxoglutarate glyoxylate-lyase | (2R)-2-hydroxy-4-oxopentanedioate <-> Pyruvate + Glyoxalate | cytosol | 4.1.1.112, 4.1.1.3, 7.2.4.2 | KMAKEL_21530 | -
methyloxaloacetate carboxy-lyase (2-oxobutanoate-forming) | H+ + Methyloxaloacetate -> CO2 + 2-Oxobutyrate | cytosol | 4.1.1.112, 4.1.1.3, 7.2.4.2 | KMAKEL_21530 | -

Genes: KMAKEL_21530, KMAKEL_03275